AGORA2 Thermus scotoductus KI2: Nucleotide interconversion
Organism: Thermus scotoductus KI2
47 reactions and 24 genes.

1. Adenylate Kinase, EC 2.7.4.3
   AMP + ATP <=> 2 ADP  (cytosol)
   Genes: N686_RS07665

2. adenylate kinase (Inorganic triphosphate), EC 2.7.4.3
   AMP + triphosphate(5-) <=> ADP + Diphosphate  (cytosol)
   Genes: N686_RS07665

3. Adenylate Cyclase, EC 4.6.1.1
   ATP => 3,5-cyclic AMP(1-) + Diphosphate  (cytosol)
   Genes: N686_RS00355 or N686_RS00355

4. ADPribose Diphosphatase, EC 3.6.1.13
   ADPribose + Water => AMP + 2 proton + alpha-D-Ribose 5-phosphate  (cytosol)
   Genes: N686_RS00310 or N686_RS02015

5. Adenylosuccinate Synthase, EC 6.3.4.4
   L-aspartate + GTP + IMP => N6-(1,2-Dicarboxyethyl)-AMP + GDP + 2 proton + hydrogenphosphate  (cytosol)
   Genes: N686_RS07860

6. 3, 5-Bisphosphate Nucleotidase, EC 3.1.3.7, 3.1.3.97
   Water + adenosine 3,5-bismonophosphate(4-) => AMP + hydrogenphosphate  (cytosol)

7. ATPcytidine 5-Phosphotransferase, EC 2.7.1.213, 2.7.1.48
   ATP + Cytidine => ADP + CMP + proton  (cytosol)
   Genes: N686_RS03660

8. cytidine kinase (GTP), EC 2.7.1.213, 2.7.1.48
   Cytidine + GTP => CMP + GDP + proton  (cytosol)
   Genes: N686_RS03660

9. Cytidylate Kinase (CMP), EC 2.7.4.14, 2.7.4.25
   ATP + CMP <=> ADP + CDP  (cytosol)
   Genes: N686_RS06675

10. Nucleoside-Diphosphate Kinase (ATP:CDP), EC 2.7.4.6
   ATP + CDP <=> ADP + CTP  (cytosol)
   Genes: N686_RS09155

11. dCTP deaminase, EC 3.5.4.13
   CTP + Water + proton => Ammonium + UTP  (cytosol)
   Genes: N686_RS00120

12. CTP Synthase (NH3), EC 6.3.4.2
   ATP + Ammonium + UTP => ADP + CTP + 2 proton + hydrogenphosphate  (cytosol)
   Genes: N686_RS07120

13. UTPcytidine 5-phosphotransferase, EC 2.7.1.48
   Cytidine + UTP => CMP + proton + UDP  (cytosol)
   Genes: N686_RS03660

14. Nucleoside-Diphosphate Kinase (ATP:UDP), EC 2.7.4.6
   ATP + UDP <=> ADP + UTP  (cytosol)
   Genes: N686_RS09155

15. Ribonucleoside-Diphosphate Reductase (CDP), EC 1.17.4.1
   CDP + Reduced thioredoxin => dCDP + Water + Oxidized thioredoxin  (cytosol)
   Genes: (N686_RS02815 or N686_RS12490) or N686_RS02820

16. Cytidylate Kinase (dCMP), EC 2.7.4.13, 2.7.4.14, 2.7.4.25
   ATP + dCMP <=> ADP + dCDP  (cytosol)
   Genes: N686_RS06675

17. Nucleoside-Diphosphate Kinase (ATP:dCDP), EC 2.7.4.6
   ATP + dCDP <=> ADP + dCTP  (cytosol)
   Genes: N686_RS09155

18. dCTP deaminase, EC 3.5.4.13
   dCTP + Water + proton => dUTP + Ammonium  (cytosol)
   Genes: N686_RS00120

19. Nucleoside-Diphosphate Kinase (ATP:dUDP), EC 2.7.4.6
   ATP + dUDP <=> ADP + dUTP  (cytosol)
   Genes: N686_RS09155

20. Deoxyuridine Kinase (ATP:Deoxyuridine), EC 2.7.1.145, 2.7.1.21
   ATP + Deoxyuridine => ADP + dUMP + proton  (cytosol)
   Genes: N686_RS03700

21. Deoxyuridine Phosphorylase, EC 2.4.2.1, 2.4.2.2, 2.4.2.3, 2.4.2.4
   Deoxyuridine + hydrogenphosphate <=> 2-Deoxy-D-ribose 1-phosphate + uracil  (cytosol)
   Genes: (N686_RS00740 or N686_RS11875) or N686_RS10715

22. Guanylate Kinase (GMP:ATP), EC 2.7.4.8
   ATP + GMP <=> ADP + GDP  (cytosol)
   Genes: N686_RS07495

23. IMP Dehydrogenase, EC 1.1.1.205
   Water + IMP + Nicotinamide adenine dinucleotide => proton + Nicotinamide adenine dinucleotide - reduced + Xanthosine 5-phosphate  (cytosol)
   Genes: N686_RS11540

24. 5-Nucleotidase (XMP), EC 3.1.3.5
   Water + Xanthosine 5-phosphate => hydrogenphosphate + xanthosine  (cytosol)
   Genes: N686_RS11690

25. Purine-Nucleoside Phosphorylase (Xanthosine), EC 2.4.2.-, 2.4.2.1
   hydrogenphosphate + xanthosine <=> alpha-D-Ribose 1-phosphate + Xanthine  (cytosol)
   Genes: N686_RS00740 or N686_RS11875

26. Purine-Nucleoside Phosphorylase (Adenosine), EC 2.4.2.1
   Adenosine + hydrogenphosphate <=> Adenine + alpha-D-Ribose 1-phosphate  (cytosol)
   Genes: N686_RS00740 or N686_RS11875

27. Nucleoside-Diphosphate Kinase (ATP:GDP), EC 2.7.4.6
   ATP + GDP <=> ADP + GTP  (cytosol)
   Genes: N686_RS09155

28. 5-Nucleotidase (AMP), EC 3.1.3.5
   AMP + Water => Adenosine + hydrogenphosphate  (cytosol)
   Genes: N686_RS11690

29. 5-Nucleotidase (GMP), EC 3.1.3.5
   GMP + Water => Guanosine + hydrogenphosphate  (cytosol)
   Genes: N686_RS11690

30. Ribonucleoside-Diphosphate Reductase (ADP), EC 1.17.4.1
   ADP + Reduced thioredoxin => dADP + Water + Oxidized thioredoxin  (cytosol)
   Genes: (N686_RS12490 or N686_RS02815) or N686_RS02820

31. guanylate kinase (GMPdATP), EC 2.7.4.8
   dATP + GMP <=> dADP + GDP  (cytosol)
   Genes: N686_RS07495

32. Nucleoside-Diphosphate Kinase (ATP:dADP), EC 2.7.4.6
   ATP + dADP <=> ADP + dATP  (cytosol)
   Genes: N686_RS09155

33. ATP:AMP Phosphotransferase Ec:2.7.4.11
   ATP + dAMP(2-) <=> ADP + dADP  (cytosol)
   Genes: N686_RS07665

34. Ribonucleoside-Diphosphate Reductase (GDP), EC 1.17.4.1
   GDP + Reduced thioredoxin => dGDP + Water + Oxidized thioredoxin  (cytosol)
   Genes: (N686_RS12490 or N686_RS02815) or N686_RS02820

35. Deoxyguanylate Kinase (dGMP:ATP), EC 2.7.4.12, 2.7.4.13, 2.7.4.8
   ATP + dGMP <=> ADP + dGDP  (cytosol)
   Genes: N686_RS07495

36. Nucleoside-Diphosphate Kinase (ATP:dGDP), EC 2.7.4.6
   ATP + dGDP <=> ADP + dGTP  (cytosol)
   Genes: N686_RS09155

37. Ribonucleoside-Diphosphate Reductase (UDP), EC 1.17.4.1
   Reduced thioredoxin + UDP => dUDP + Water + Oxidized thioredoxin  (cytosol)
   Genes: (N686_RS02815 or N686_RS12490) or N686_RS02820

38. Sulfate Adenylyltransferase, EC 2.7.7.4
   ATP + proton + sulfate => 5-adenylyl sulfate(2-) + Diphosphate  (cytosol)
   Genes: N686_RS02675

39. Thymidine Kinase (ATP:Thymidine), EC 2.7.1.145, 2.7.1.21
   ATP + Thymidine => ADP + dTMP + proton  (cytosol)
   Genes: N686_RS03700

40. DTMP Kinase, EC 2.7.4.12, 2.7.4.13, 2.7.4.9
   ATP + dTMP => ADP + dTDP  (cytosol)
   Genes: N686_RS07235

41. Nucleoside-Diphosphate Kinase (ATP:dTDP), EC 2.7.4.6
   ATP + dTDP <=> ADP + dTTP  (cytosol)
   Genes: N686_RS09155

42. ITPcytidine 5-phosphotransferase, EC 2.7.4.14
   Cytidine + ITP(3-) => CMP + proton + IDP(3-)  (cytosol)
   Genes: N686_RS06675

43. Nucleoside-Diphosphate Kinase (ATP:IDP), EC 2.7.4.6
   ATP + IDP(3-) <=> ADP + ITP(3-)  (cytosol)
   Genes: N686_RS09155

44. Deoxyadenosine Kinase, EC 2.7.1.145, 2.7.1.74, 2.7.1.76
   ATP + 2-deoxyadenosine => ADP + dAMP(2-) + proton  (cytosol)
   Genes: (N686_RS05745 or N686_RS05740) and (N686_RS05745 or N686_RS05740)

45. 5-Nucleotidase (dAMP), EC 3.1.3.5, 3.1.3.89
   dAMP(2-) + Water => 2-deoxyadenosine + hydrogenphosphate  (cytosol)
   Genes: N686_RS11690

46. 5-Nucleotidase (dGMP), EC 3.1.3.5, 3.1.3.89
   dGMP + Water => Deoxyguanosine + hydrogenphosphate  (cytosol)
   Genes: N686_RS11690

47. ATP:Deoxyguanosine 5-Phosphotransferase, EC 2.7.1.113
   ATP + Deoxyguanosine => ADP + dGMP + proton  (cytosol)
   Genes: (N686_RS05745 or N686_RS05740) and (N686_RS05745 or N686_RS05740)